Transport, envelope in Yarrowia lipolytica
Subsystem of Genome-scale model of Yarrowia lipolytica W29 (yhong075-sketch/iyali26_gem), a genome-scale metabolic model of Yarrowia lipolytica. It holds 24 reactions and 1 gene.

1. (1-3)-beta-D-glucan transport
   (1-3)-beta-D-glucan [endosome] <=> (1-3)-beta-D-glucan [cytoplasm]

2. choline transport
   choline [endosome] <=> choline [cytoplasm]

3. ergosterol transport
   ergosterol [cytoplasm] <=> ergosterol [endosome]

4. zymosterol transport
   zymosterol [endosome] <=> zymosterol [cytoplasm]

5. ATP transport, cytoplasm-cell envelope
   ATP [cytoplasm] <=> ATP [endosome]

6. ADP transport, cytoplasm-cell envelope
   ADP [cytoplasm] <=> ADP [endosome]

7. H+ transport, cytoplasm-cell envelope
   H+_p+1 [cytoplasm] <=> H+_p+1 [endosome]

8. H2O transport, cytoplasm-cell envelope
   H2O [cytoplasm] <=> H2O [endosome]

9. phosphate transport, cytoplasm-cell envelope
   phosphate [cytoplasm] <=> phosphate [endosome]

10. sn-glycero-3-phosphocholine transport, cell envelope-cytoplasm
   sn-glycero-3-phosphocholine [endosome] <=> sn-glycero-3-phosphocholine [cytoplasm]

11. 1-(sn-glycero-3-phospho)-1D-myo-inositol transport, cell envelope-cytoplasm
   1-(sn-glycero-3-phospho)-1D-myo-inositol [endosome] <=> 1-(sn-glycero-3-phospho)-1D-myo-inositol [cytoplasm]

12. palmitate transport, cell envelope-cytoplasm
   palmitate [endosome] <=> palmitate [cytoplasm]

13. palmitoleate transport, cell envelope-cytoplasm
   palmitoleate [endosome] <=> palmitoleate [cytoplasm]

14. stearate transport, cell envelope-cytoplasm
   stearate [endosome] <=> stearate [cytoplasm]

15. oleate transport, cell envelope-cytoplasm
   oleate [endosome] <=> oleate [cytoplasm]

16. icosanoyl-CoA transport, cell envelope-cytoplasm
   icosanoyl-CoA [endosome] <=> icosanoyl-CoA [cytoplasm]

17. docosanoyl-CoA transport, cell envelope-cytoplasm
   docosanoyl-CoA [endosome] <=> docosanoyl-CoA [cytoplasm]

18. tetracosanoyl-CoA transport, cell envelope-cytoplasm
   tetracosanoyl-CoA [endosome] <=> tetracosanoyl-CoA [cytoplasm]

19. hexacosanoyl-CoA transport, cell envelope-cytoplasm
   hexacosanoyl-CoA [endosome] <=> hexacosanoyl-CoA [cytoplasm]

20. 1-phosphatidyl-1D-myo-inositol 4,5-bisphosphate transport, cell envelope-cytoplasm
   1-phosphatidyl-1D-myo-inositol 4,5-bisphosphate [endosome] <=> 1-phosphatidyl-1D-myo-inositol 4,5-bisphosphate [cytoplasm]

21. 1-phosphatidyl-1D-myo-inositol 4-phosphate transport, cell envelope-cytoplasm
   1-phosphatidyl-1D-myo-inositol 4-phosphate [endosome] <=> 1-phosphatidyl-1D-myo-inositol 4-phosphate [cytoplasm]

22. phosphatidylcholine transport, EC 7.6.2.1
   phosphatidylcholine [cytoplasm] <=> phosphatidylcholine [endosome]
   Genes: YALI1_C00694g

23. phosphatidylethanolamine transport, EC 7.6.2.1
   phosphatidylethanolamine [cytoplasm] <=> phosphatidylethanolamine [endosome]
   Genes: YALI1_C00694g

24. phosphatidyl-L-serine transport, EC 7.6.2.1
   phosphatidyl-L-serine [cytoplasm] <=> 1-acylglycerophosphoethanolamine [endosome]
   Genes: YALI1_C00694g